Bacteroides fragilis YCH46 SEED model (ModelSEED/ProjectNotebooks): Coenzyme B12 biosynthesis
Organism: Bacteroides fragilis YCH46
25 reactions and 11 genes.

reaction | equation | compartment | EC | gene rule | PMID
rxn05029: ATP:cobinamide Cobeta-adenosyltransferase | ATP + Cobinamide ⇌ Triphosphate + Adenosyl cobinamide | cytosol | 2.5.1.17 | (peg.2868) or (peg.4089) | -
rxn03535: ATP:cob(I)yrinic acid-a,c-diamide Cobeta-adenosyltransferase | ATP + Cob(I)yrinate diamide ⇌ Triphosphate + Adenosyl cobyrinate diamide | cytosol | 2.5.1.17 | (peg.2868) or (peg.4089) | -
rxn08194: cob(I)alamin adenosyltransferase | ATP + Cbl ⇌ Calomide + Triphosphate | cytosol | 2.5.1.17 | (peg.2868) or (peg.4089) | -
rxn03536: Adenosyl cobinamide kinase | ATP + Adenosyl cobinamide ⇌ ADP + H+ + Adenosyl cobinamide phosphate | cytosol | 2.7.1.156 | peg.2851 | -
rxn04384: adenosylcobyric acid:(R)-1-aminopropan-2-yl phosphate ligase | ATP + (R)-1-Aminopropan-2-yl phosphate + Adenosylcobyric acid ⇌ ADP + Phosphate + 2 H+ + Adenosyl cobinamide phosphate | cytosol | 6.3.1.10 | peg.2855 | -
rxn04413 | GTP + Adenosyl cobinamide ⇌ GDP + H+ + Adenosyl cobinamide phosphate | cytosol | 2.7.1.156 | peg.2851 | -
rxn05054: adenosylcobyric acid:(R)-1-aminopropan-2-ol ligase (ADP-forming) | ATP + 1-Aminopropan-2-ol + Adenosylcobyric acid ⇌ ADP + Phosphate + H+ + Adenosyl cobinamide | cytosol | 6.3.1.10 | peg.2855 | -
rxn03492: precorrin-6Y:NADP+ oxidoreductase | NADP + Precorrin 6B ⇌ NADPH + H+ + Precorrin 6A | cytosol | 1.3.1.54 | peg.2887 | -
rxn03491: S-Adenosyl-L-methionine:1-precorrin-6Y C5,15-methyltransferase | 2 S-Adenosyl-L-methionine + Precorrin 6B ⇌ CO2 + 2 S-Adenosyl-homocysteine + 2 H+ + Precorrin 8 | cytosol | 2.1.1.132 | peg.2885 | -
rxn07587 | S-Adenosyl-L-methionine + Cobalt-precorrin 5B ⇌ S-Adenosyl-homocysteine + H+ + Cobalt-precorrin 6 | cytosol | 2.1.1.195 | peg.2887 | -
rxn03514: S-adenosyl-L-methionine:precorrin-4 C11 methyltransferase | S-Adenosyl-L-methionine + Precorrin 4 ⇌ S-Adenosyl-homocysteine + H+ + Precorrin 5 | cytosol | 2.1.1.133 | peg.2886 | -
rxn07588 | S-Adenosyl-L-methionine + Cobalt-precorrin 6B ⇌ S-Adenosyl-homocysteine + H+ + Cobalt-precorrin 7 | cytosol | 2.1.1.-, 2.1.1.132 | peg.2885 | -
rxn04048: cobalt-precorrin-4 methyltransferase | S-Adenosyl-L-methionine + Cobalt-precorrin 4 ⇌ S-Adenosyl-homocysteine + Cobalt-precorrin 5 | cytosol | 2.1.1.133 | peg.2886 | -
rxn02775: S-Adenosyl-L-methionine:precorrin-4 C20-methyltransferase | S-Adenosyl-L-methionine + H+ + Precorrin 2 ⇌ S-Adenosyl-homocysteine + Precorrin 3A | cytosol | 2.1.1.130 | peg.1847 | -
rxn07589 | S-Adenosyl-L-methionine + Cobalt-precorrin 7 ⇌ CO2 + S-Adenosyl-homocysteine + Cobalt-precorrin 8 | cytosol | 2.1.1.196 | peg.2885 | -
rxn04047: precorrin-3B C17-methyltransferase | S-Adenosyl-L-methionine + Cobalt-precorrin 3 ⇌ S-Adenosyl-homocysteine + H+ + Cobalt-precorrin 4 | cytosol | 2.1.1.131 | peg.2884 | -
rxn04046: S-adenosyl-L-methionine:cobalt-factor-II C20-methyltransferase | S-Adenosyl-L-methionine + Cobalt-precorrin 2 ⇌ S-Adenosyl-homocysteine + H+ + Cobalt-precorrin 3 | cytosol | 2.1.1.151 | peg.1847 | -
rxn03513: S-Adenosyl-L-methionine:precorrin-3B C17-methyltransferase | S-Adenosyl-L-methionine + Precorrin 3B ⇌ S-Adenosyl-homocysteine + 2 H+ + Precorrin 4 | cytosol | 2.1.1.131 | peg.2884 | -
rxn04052: precorrin-8X methylmutase | Cobalt-precorrin 8 ⇌ Cobyrinate | cytosol | 5.4.1.2 | peg.2884 | -
rxn06979 | 2 H2O + 2 ATP + 2 L-Glutamine + Cobyrinate ⇌ 2 ADP + 2 Phosphate + 2 L-Glutamate + 2 H+ + Cob(II)yrinate diamide | cytosol | 6.3.1.- | peg.2869 | -
rxn11544: Hydrogenobyrinate  <=> Hydrogenobyrinate a,c diamide | H2O + 2 ATP + 2 L-Glutamine + Hydrogenobyrinate ⇌ 2 ADP + PPi + 2 L-Glutamate + Hydrogenobyrinate diamide | cytosol | - | peg.2869 | -
rxn07586 | H2O + Cobalt-precorrin 5 ⇌ H+ + Acetaldehyde + Cobalt-precorrin 5B | cytosol | 3.7.1.12 | peg.2886 | -
rxn04050: precorrin-6A reductase | NADPH + H+ + Cobalt-precorrin 6 ⇌ NADP + Cobalt-precorrin 6B | cytosol | 1.3.1.54 | peg.2887 | -
rxn03512: Precorrin 8X 11,12-methylmutase | H+ + Precorrin 8 ⇌ Hydrogenobyrinate | cytosol | 5.4.1.2 | peg.2884 | -
rxn04045: sirohydrochlorin cobalt-lyase | 2 H+ + Co2+ + Sirohydrochlorin ⇌ Cobalt-precorrin 2 | cytosol | 4.99.1.3 | peg.2877 | -

Genes: peg.2868, peg.4089, peg.2887, peg.2851, peg.2886, peg.2855, peg.2869, peg.2885, peg.1847, peg.2884, peg.2877